A KEGG organism pathway
Organism: Ketobacter alkanivorans (Prokaryotes > Bacteria > other Gammaproteobacteria > Ketobacter) (part 1 of 3)
Derived from the reference map by orthology, which does not show that the pathway is active here.

Reaction sequence 1:
(1) Pyruvate <=> (S)-2-Acetolactate. (S)-2-Acetolactate + CO2 <=> 2 Pyruvate (R00226, EC 2.2.1.6). Catalysed by acetolactate synthase I/II/III large subunit: Kalk_02585, Kalk_05620, ilvB (Kalk_05675); acetolactate synthase I/III small subunit: Kalk_05670.
(2) (S)-2-Acetolactate <=> 3-Hydroxy-3-methyl-2-oxobutanoic acid (R05071, EC 1.1.1.86). Catalysed by ketol-acid reductoisomerase: Kalk_05665.
(3) 3-Hydroxy-3-methyl-2-oxobutanoic acid <=> (R)-2,3-Dihydroxy-3-methylbutanoate. (R)-2,3-Dihydroxy-3-methylbutanoate + NADP+ <=> 3-Hydroxy-3-methyl-2-oxobutanoic acid + NADPH + H+ (R04440, EC 1.1.1.86). Catalysed by ketol-acid reductoisomerase: Kalk_05665.
* Alternative to steps 2-3: (S)-2-Acetolactate => (R)-2,3-Dihydroxy-3-methylbutanoate. (R)-2,3-Dihydroxy-3-methylbutanoate + NADP+ <=> (S)-2-Acetolactate + NADPH + H+ (R04439, EC 1.1.1.86). Catalysed by ketol-acid reductoisomerase: Kalk_05665.
(4) (R)-2,3-Dihydroxy-3-methylbutanoate <=> 3-Methyl-2-oxobutanoic acid. (R)-2,3-Dihydroxy-3-methylbutanoate <=> 3-Methyl-2-oxobutanoic acid + H2O (R04441, EC 4.2.1.9). Catalysed by dihydroxy-acid dehydratase: Kalk_17795.
(5) 3-Methyl-2-oxobutanoic acid <=> L-Valine. L-Valine + 2-Oxoglutarate <=> 3-Methyl-2-oxobutanoic acid + L-Glutamate (R01214, EC 2.6.1.42). Catalysed by branched-chain amino acid aminotransferase: Kalk_13870.
(6) New starting compound: 2-Oxobutanoate <=> (S)-2-Aceto-2-hydroxybutanoate. Pyruvate + 2-Oxobutanoate <=> (S)-2-Aceto-2-hydroxybutanoate + CO2 (R08648, EC 2.2.1.6). Catalysed by acetolactate synthase I/II/III large subunit: Kalk_02585, Kalk_05620, ilvB; acetolactate synthase I/III small subunit: Kalk_05670.
(7) (S)-2-Aceto-2-hydroxybutanoate <=> (R)-3-Hydroxy-3-methyl-2-oxopentanoate (R05069, EC 1.1.1.86). Catalysed by ketol-acid reductoisomerase: Kalk_05665.
(8) (R)-3-Hydroxy-3-methyl-2-oxopentanoate <=> (R)-2,3-Dihydroxy-3-methylpentanoate. (R)-2,3-Dihydroxy-3-methylpentanoate + NADP+ <=> (R)-3-Hydroxy-3-methyl-2-oxopentanoate + NADPH + H+ (R05068, EC 1.1.1.86). Catalysed by ketol-acid reductoisomerase: Kalk_05665.
(9) (R)-2,3-Dihydroxy-3-methylpentanoate <=> (S)-3-Methyl-2-oxopentanoic acid. (R)-2,3-Dihydroxy-3-methylpentanoate <=> (S)-3-Methyl-2-oxopentanoic acid + H2O (R05070, EC 4.2.1.9). Catalysed by dihydroxy-acid dehydratase: Kalk_17795.
(10) (S)-3-Methyl-2-oxopentanoic acid <=> L-Isoleucine. L-Isoleucine + 2-Oxoglutarate <=> (S)-3-Methyl-2-oxopentanoic acid + L-Glutamate (R02199, EC 2.6.1.42). Catalysed by branched-chain amino acid aminotransferase: Kalk_13870.

Reaction sequence 2:
(1) L-Glutamate <=> L-Glutamyl-tRNA(Glu). tRNA(Glu) + L-Glutamate + ATP <=> L-Glutamyl-tRNA(Glu) + Diphosphate + AMP (R05578, EC 6.1.1.17). Catalysed by glutamyl-tRNA synthetase: Kalk_20645.
(2) L-Glutamyl-tRNA(Glu) <=> (S)-4-Amino-5-oxopentanoate. L-Glutamyl-tRNA(Glu) + NADPH + H+ <=> (S)-4-Amino-5-oxopentanoate + tRNA(Glu) + NADP+ (R04109, EC 1.2.1.70). Catalysed by glutamyl-tRNA reductase: Kalk_17045.
(3) (S)-4-Amino-5-oxopentanoate <=> 5-Aminolevulinate. 5-Aminolevulinate <=> (S)-4-Amino-5-oxopentanoate (R02272, EC 5.4.3.8). Catalysed by glutamate-1-semialdehyde 2,1-aminomutase: hemL (Kalk_16435).
(4) 5-Aminolevulinate <=> Porphobilinogen. 2 5-Aminolevulinate <=> Porphobilinogen + 2 H2O (R00036, EC 4.2.1.24). Catalysed by porphobilinogen synthase: Kalk_09095.
(5) Porphobilinogen <=> Hydroxymethylbilane. 4 Porphobilinogen + H2O <=> Hydroxymethylbilane + 4 Ammonia (R00084, EC 2.5.1.61). Catalysed by hydroxymethylbilane synthase: Kalk_09150.
(6) Hydroxymethylbilane <=> Uroporphyrinogen III. Hydroxymethylbilane <=> Uroporphyrinogen III + H2O (R03165, EC 4.2.1.75). Catalysed by uroporphyrinogen-III synthase: Kalk_09145.
(7) Uroporphyrinogen III <=> Coproporphyrinogen III. Uroporphyrinogen III <=> Coproporphyrinogen III + 4 CO2 (R03197, EC 4.1.1.37). Catalysed by uroporphyrinogen decarboxylase: Kalk_15685.
(8) Coproporphyrinogen III <=> Protoporphyrinogen IX. Coproporphyrinogen III + Oxygen <=> Protoporphyrinogen IX + 2 CO2 + 2 H2O (R03220, EC 1.3.3.3). Catalysed by coproporphyrinogen III oxidase: Kalk_11365. Alternatively: Coproporphyrinogen III + 2 S-Adenosyl-L-methionine <=> Protoporphyrinogen IX + 2 CO2 + 2 L-Methionine + 2 5'-Deoxyadenosine (R06895, EC 1.3.98.3). Catalysed by oxygen-independent coproporphyrinogen III oxidase: hemN (Kalk_04300).
(9) Protoporphyrinogen IX => Protoporphyrin. Protoporphyrinogen IX + 3 Acceptor <=> Protoporphyrin + 3 Reduced acceptor (R12605, EC 1.3.99.-). Catalysed by protoporphyrinogen IX oxidase: Kalk_06575.
(10) Protoporphyrin <=> Heme. Protoporphyrin + Fe2+ <=> Heme + 2 H+ (R00310, EC 4.98.1.1). Catalysed by protoporphyrin/coproporphyrin ferrochelatase: Kalk_04210.

Reaction sequence 3:
(1) GTP <=> 2,5-Diamino-6-(5-phospho-D-ribosylamino)pyrimidin-4(3H)-one. GTP + 4 H2O <=> Formate + 2,5-Diamino-6-(5-phospho-D-ribosylamino)pyrimidin-4(3H)-one + 2 Orthophosphate (R00425, EC 3.5.4.25). Catalysed by 3,4-dihydroxy 2-butanone 4-phosphate synthase / GTP cyclohydrolase II: ribB (Kalk_15150).
(2) 2,5-Diamino-6-(5-phospho-D-ribosylamino)pyrimidin-4(3H)-one <=> 5-Amino-6-(5'-phosphoribosylamino)uracil. 2,5-Diamino-6-(5-phospho-D-ribosylamino)pyrimidin-4(3H)-one + H2O <=> 5-Amino-6-(5'-phosphoribosylamino)uracil + Ammonia (R03459, EC 3.5.4.26). Catalysed by diaminohydroxyphosphoribosylaminopyrimidine deaminase / 5-amino-6-(5-phosphoribosylamino)uracil reductase: ribD (Kalk_15140).
(3) 5-Amino-6-(5'-phosphoribosylamino)uracil <=> 5-Amino-6-(5'-phospho-D-ribitylamino)uracil. 5-Amino-6-(5'-phospho-D-ribitylamino)uracil + NADP+ <=> 5-Amino-6-(5'-phosphoribosylamino)uracil + NADPH + H+ (R03458, EC 1.1.1.193). Catalysed by diaminohydroxyphosphoribosylaminopyrimidine deaminase / 5-amino-6-(5-phosphoribosylamino)uracil reductase: ribD.
(4) 5-Amino-6-(5'-phospho-D-ribitylamino)uracil <=> 5-Amino-6-(1-D-ribitylamino)uracil. 5-Amino-6-(5'-phospho-D-ribitylamino)uracil + H2O <=> 5-Amino-6-(1-D-ribitylamino)uracil + Orthophosphate (R07280, EC 3.1.3.104). Catalysed by FMN hydrolase / 5-amino-6-(5-phospho-D-ribitylamino)uracil phosphatase: Kalk_09270.
(5) New starting compound: D-Ribulose 5-phosphate <=> L-3,4-Dihydroxybutan-2-one 4-phosphate. D-Ribulose 5-phosphate <=> L-3,4-Dihydroxybutan-2-one 4-phosphate + Formate (R07281, EC 4.1.99.12). Catalysed by 3,4-dihydroxy 2-butanone 4-phosphate synthase / GTP cyclohydrolase II: ribB.
(6) 5-Amino-6-(1-D-ribitylamino)uracil + L-3,4-Dihydroxybutan-2-one 4-phosphate <=> 6,7-Dimethyl-8-(D-ribityl)lumazine. 5-Amino-6-(1-D-ribitylamino)uracil + L-3,4-Dihydroxybutan-2-one 4-phosphate <=> 6,7-Dimethyl-8-(D-ribityl)lumazine + 2 H2O + Orthophosphate (R04457, EC 2.5.1.78). Catalysed by 6,7-dimethyl-8-ribityllumazine synthase: Kalk_15155.
(7) 6,7-Dimethyl-8-(D-ribityl)lumazine <=> Riboflavin. 2 6,7-Dimethyl-8-(D-ribityl)lumazine <=> Riboflavin + 5-Amino-6-(1-D-ribitylamino)uracil (R00066, EC 2.5.1.9). Catalysed by riboflavin synthase: Kalk_15145.
(8) Riboflavin <=> FMN. ATP + Riboflavin <=> ADP + FMN (R00549, EC 2.7.1.26). Catalysed by riboflavin kinase / FMN adenylyltransferase: ribF (Kalk_05825).
(9) FMN <=> FAD. ATP + FMN <=> Diphosphate + FAD (R00161, EC 2.7.7.2). Catalysed by riboflavin kinase / FMN adenylyltransferase: ribF.

Reaction sequence 4 (genes listed for only part of it):
(1) 5-Phospho-alpha-D-ribose 1-diphosphate <=> 1-(5-Phospho-D-ribosyl)-ATP. 1-(5-Phospho-D-ribosyl)-ATP + Diphosphate <=> ATP + 5-Phospho-alpha-D-ribose 1-diphosphate (R01071, EC 2.4.2.17). Catalysed by ATP phosphoribosyltransferase: Kalk_17255; ATP phosphoribosyltransferase regulatory subunit: Kalk_14950.
(2) 1-(5-Phospho-D-ribosyl)-ATP <=> Phosphoribosyl-AMP. 1-(5-Phospho-D-ribosyl)-ATP + H2O <=> Phosphoribosyl-AMP + Diphosphate (R04035, EC 3.6.1.31). Catalysed by phosphoribosyl-ATP pyrophosphohydrolase: Kalk_07395.
(3) Phosphoribosyl-AMP <=> 5-(5-Phospho-D-ribosylaminoformimino)-1-(5-phosphoribosyl)-imidazole-4-carboxamide. Phosphoribosyl-AMP + H2O <=> 5-(5-Phospho-D-ribosylaminoformimino)-1-(5-phosphoribosyl)-imidazole-4-carboxamide (R04037, EC 3.5.4.19). Catalysed by phosphoribosyl-AMP cyclohydrolase: Kalk_01255.
(4) 5-(5-Phospho-D-ribosylaminoformimino)-1-(5-phosphoribosyl)-imidazole-4-carboxamide <=> N-(5'-Phospho-D-1'-ribulosylformimino)-5-amino-1-(5''-phospho-D-ribosyl)-4-imidazolecarboxamide (R04640, EC 5.3.1.16). Catalysed by phosphoribosylformimino-5-aminoimidazole carboxamide ribotide isomerase: hisA (Kalk_08525).
(5) N-(5'-Phospho-D-1'-ribulosylformimino)-5-amino-1-(5''-phospho-D-ribosyl)-4-imidazolecarboxamide <=> D-erythro-1-(Imidazol-4-yl)glycerol 3-phosphate. N-(5'-Phospho-D-1'-ribulosylformimino)-5-amino-1-(5''-phospho-D-ribosyl)-4-imidazolecarboxamide + L-Glutamine <=> D-erythro-1-(Imidazol-4-yl)glycerol 3-phosphate + 1-(5'-Phosphoribosyl)-5-amino-4-imidazolecarboxamide + L-Glutamate (R04558, EC 4.3.2.10). Catalysed by imidazole glycerol-phosphate synthase subunit HisF: Kalk_08520; imidazole glycerol-phosphate synthase subunit HisH: hisH (Kalk_08530).
(6) D-erythro-1-(Imidazol-4-yl)glycerol 3-phosphate <=> 3-(Imidazol-4-yl)-2-oxopropyl phosphate. D-erythro-1-(Imidazol-4-yl)glycerol 3-phosphate <=> 3-(Imidazol-4-yl)-2-oxopropyl phosphate + H2O (R03457, EC 4.2.1.19). Catalysed by imidazoleglycerol-phosphate dehydratase: Kalk_08535.
(7) 3-(Imidazol-4-yl)-2-oxopropyl phosphate <=> L-Histidinol phosphate. L-Histidinol phosphate + 2-Oxoglutarate <=> 3-(Imidazol-4-yl)-2-oxopropyl phosphate + L-Glutamate (R03243, EC 2.6.1.9). Catalysed by histidinol-phosphate aminotransferase: Kalk_03680, Kalk_17265.
(8) L-Histidinol phosphate <=> L-Histidinol. Reaction R03013. No gene is listed for this step.
(9) L-Histidinol <=> L-Histidinal. L-Histidinol + NAD+ <=> L-Histidinal + NADH + H+ (R03012, EC 1.1.1.23). Catalysed by histidinol dehydrogenase: hisD (Kalk_17260).
(10) L-Histidinal <=> L-Histidine. L-Histidinal + H2O + NAD+ <=> L-Histidine + NADH + H+ (R01163, EC 1.1.1.23). Catalysed by histidinol dehydrogenase: hisD.

Reaction sequence 5:
(1) Chorismate <=> 4-Hydroxybenzoate. 4-Hydroxybenzoate + Pyruvate <=> Chorismate (R01302, EC 4.1.3.40). Catalysed by chorismate lyase: Kalk_12605.
(2) 4-Hydroxybenzoate + all-trans-Polyprenyl diphosphate <=> 4-Hydroxy-3-polyprenylbenzoate. all-trans-Polyprenyl diphosphate + 4-Hydroxybenzoate <=> 4-Hydroxy-3-polyprenylbenzoate + Diphosphate (R05000, EC 2.5.1.39). Catalysed by 4-hydroxybenzoate polyprenyltransferase: Kalk_12600.
(3) 4-Hydroxy-3-polyprenylbenzoate <=> 2-Polyprenylphenol. 2-Polyprenylphenol + CO2 <=> 4-Hydroxy-3-polyprenylbenzoate (R04985, EC 4.1.1.98). Catalysed by 4-hydroxy-3-polyprenylbenzoate decarboxylase: Kalk_19410; flavin prenyltransferase: Kalk_19415.
(4) 2-Polyprenylphenol <=> 2-Polyprenyl-6-hydroxyphenol. 2-Polyprenylphenol + NADPH + H+ + Oxygen <=> 2-Polyprenyl-6-hydroxyphenol + NADP+ + H2O (R08768, EC 1.14.13.240). Catalysed by 2-polyprenylphenol 6-hydroxylase: Kalk_13485.
(5) 2-Polyprenyl-6-hydroxyphenol <=> 2-Polyprenyl-6-methoxyphenol. 2-Polyprenyl-6-hydroxyphenol + S-Adenosyl-L-methionine <=> 2-Polyprenyl-6-methoxyphenol + S-Adenosyl-L-homocysteine (R08769, EC 2.1.1.222). Catalysed by 2-polyprenyl-6-hydroxyphenyl methylase / 3-demethylubiquinone-9 3-methyltransferase: Kalk_00125, Kalk_03710.
(6) 2-Polyprenyl-6-methoxyphenol <=> 2-Methoxy-6-all-trans-polyprenyl-1,4-benzoquinol. 2-Polyprenyl-6-methoxyphenol + Oxygen <=> 2-Methoxy-6-all-trans-polyprenyl-1,4-benzoquinol + H2O (R12658, EC 1.14.13.-). Catalysed by 2-octaprenyl-6-methoxyphenol hydroxylase: Kalk_13480.
(7) 2-Methoxy-6-all-trans-polyprenyl-1,4-benzoquinol <=> 5-Methoxy-2-methyl-3-(all-trans-polyprenyl)benzene-1,4-diol. S-Adenosyl-L-methionine + 2-Methoxy-6-all-trans-polyprenyl-1,4-benzoquinol <=> S-Adenosyl-L-homocysteine + 5-Methoxy-2-methyl-3-(all-trans-polyprenyl)benzene-1,4-diol (R09737, EC 2.1.1.201). Catalysed by demethylmenaquinone methyltransferase / 2-methoxy-6-polyprenyl-1,4-benzoquinol methylase: Kalk_07380.
(8) 5-Methoxy-2-methyl-3-(all-trans-polyprenyl)benzene-1,4-diol <=> 3-Demethylubiquinol. 5-Methoxy-2-methyl-3-(all-trans-polyprenyl)benzene-1,4-diol + Reduced acceptor + Oxygen <=> 3-Demethylubiquinol + Acceptor + H2O (R12067, EC 1.14.99.60). Catalysed by 3-demethoxyubiquinol 3-hydroxylase: Kalk_07660, Kalk_15365.
(9) 3-Demethylubiquinol <=> Ubiquinol. S-Adenosyl-L-methionine + 3-Demethylubiquinol <=> S-Adenosyl-L-homocysteine + Ubiquinol (R12657, EC 2.1.1.64). Catalysed by 2-polyprenyl-6-hydroxyphenyl methylase / 3-demethylubiquinone-9 3-methyltransferase: Kalk_00125, Kalk_03710.

Reaction sequence 6:
(1) L-Glutamyl-tRNA(Glu) <=> (S)-4-Amino-5-oxopentanoate. Reaction R04109 (Kalk_17045), as in step 2 of reaction sequence 2.
(2) (S)-4-Amino-5-oxopentanoate <=> 5-Aminolevulinate. Reaction R02272 (hemL), as in step 3 of reaction sequence 2.
(3) 5-Aminolevulinate <=> Porphobilinogen. Reaction R00036 (Kalk_09095), as in step 4 of reaction sequence 2.
(4) Porphobilinogen <=> Hydroxymethylbilane. Reaction R00084 (Kalk_09150), as in step 5 of reaction sequence 2.
(5) Hydroxymethylbilane <=> Uroporphyrinogen III. Reaction R03165 (Kalk_09145), as in step 6 of reaction sequence 2.
(6) Uroporphyrinogen III <=> Precorrin 2. 2 S-Adenosyl-L-methionine + Uroporphyrinogen III <=> 2 S-Adenosyl-L-homocysteine + Precorrin 2 (R03194, EC 2.1.1.107). Catalysed by uroporphyrin-III C-methyltransferase / precorrin-2 dehydrogenase / sirohydrochlorin ferrochelatase: cobA (Kalk_00025); uroporphyrin-III C-methyltransferase: Kalk_09140.
(7) Precorrin 2 <=> Sirohydrochlorin. Precorrin 2 + NAD+ <=> Sirohydrochlorin + NADH + H+ (R03947, EC 1.3.1.76). Catalysed by uroporphyrin-III C-methyltransferase / precorrin-2 dehydrogenase / sirohydrochlorin ferrochelatase: cobA.
(8) Sirohydrochlorin <=> Siroheme. Siroheme + 2 H+ <=> Fe2+ + Sirohydrochlorin (R02864, EC 4.99.1.4). Catalysed by uroporphyrin-III C-methyltransferase / precorrin-2 dehydrogenase / sirohydrochlorin ferrochelatase: cobA.

Reaction sequence 7:
(1) Chorismate <=> 4-Hydroxybenzoate. Reaction R01302 (Kalk_12605), as in step 1 of reaction sequence 5.
(2) 4-Hydroxybenzoate + all-trans-Polyprenyl diphosphate <=> 4-Hydroxy-3-polyprenylbenzoate. Reaction R05000 (Kalk_12600), as in step 2 of reaction sequence 5.
(3) 4-Hydroxy-3-polyprenylbenzoate <=> 2-Polyprenylphenol. Reaction R04985 (Kalk_19410, Kalk_19415), as in step 3 of reaction sequence 5.
(4) 2-Polyprenylphenol <=> 2-Polyprenyl-6-hydroxyphenol. 2-Polyprenylphenol + Prephenate + Acceptor <=> 2-Polyprenyl-6-hydroxyphenol + Phenylpyruvate + CO2 + Reduced acceptor (R13439, EC 1.97.1.15). Catalysed by 2-(all-trans-polyprenyl)phenol 6-hydroxylase (prephenate) UbiU: Kalk_19405; 2-(all-trans-polyprenyl)phenol 6-hydroxylase (prephenate) UbiV: Kalk_19400.
(5) 2-Polyprenyl-6-hydroxyphenol <=> 2-Polyprenyl-6-methoxyphenol. Reaction R08769 (Kalk_00125, Kalk_03710), as in step 5 of reaction sequence 5.
(6) 2-Polyprenyl-6-methoxyphenol <=> 2-Methoxy-6-all-trans-polyprenyl-1,4-benzoquinol. 2-Polyprenyl-6-methoxyphenol + Prephenate + Acceptor <=> 2-Methoxy-6-all-trans-polyprenyl-1,4-benzoquinol + Phenylpyruvate + CO2 + Reduced acceptor (R13440, EC 1.97.1.15). Catalysed by 2-(all-trans-polyprenyl)phenol 6-hydroxylase (prephenate) UbiU: Kalk_19405; 2-(all-trans-polyprenyl)phenol 6-hydroxylase (prephenate) UbiV: Kalk_19400.
(7) 2-Methoxy-6-all-trans-polyprenyl-1,4-benzoquinol <=> 5-Methoxy-2-methyl-3-(all-trans-polyprenyl)benzene-1,4-diol. Reaction R09737 (Kalk_07380), as in step 7 of reaction sequence 5.
(8) 5-Methoxy-2-methyl-3-(all-trans-polyprenyl)benzene-1,4-diol <=> 3-Demethylubiquinol. 5-Methoxy-2-methyl-3-(all-trans-polyprenyl)benzene-1,4-diol + Prephenate + Acceptor <=> 3-Demethylubiquinol + Phenylpyruvate + CO2 + Reduced acceptor (R13441, EC 1.97.1.15). Catalysed by 2-(all-trans-polyprenyl)phenol 6-hydroxylase (prephenate) UbiU: Kalk_19405; 2-(all-trans-polyprenyl)phenol 6-hydroxylase (prephenate) UbiV: Kalk_19400.
(9) 3-Demethylubiquinol <=> Ubiquinol. Reaction R12657 (Kalk_00125, Kalk_03710), as in step 9 of reaction sequence 5.

Reaction sequence 8:
(1) Phosphoenolpyruvate + D-Erythrose 4-phosphate <=> 2-Dehydro-3-deoxy-D-arabino-heptonate 7-phosphate. Phosphoenolpyruvate + D-Erythrose 4-phosphate + H2O <=> 2-Dehydro-3-deoxy-D-arabino-heptonate 7-phosphate + Orthophosphate (R01826, EC 2.5.1.54). Catalysed by 3-deoxy-7-phosphoheptulonate synthase: Kalk_01325.
(2) 2-Dehydro-3-deoxy-D-arabino-heptonate 7-phosphate <=> 3-Dehydroquinate. 2-Dehydro-3-deoxy-D-arabino-heptonate 7-phosphate <=> 3-Dehydroquinate + Orthophosphate (R03083, EC 4.2.3.4). Catalysed by 3-dehydroquinate synthase: Kalk_15665.
(3) 3-Dehydroquinate <=> 3-Dehydroshikimate. 3-Dehydroquinate <=> 3-Dehydroshikimate + H2O (R03084, EC 4.2.1.10). Catalysed by 3-dehydroquinate dehydratase II: aroQ (Kalk_15440).
(4) 3-Dehydroshikimate <=> Shikimate. Shikimate + NADP+ <=> 3-Dehydroshikimate + NADPH + H+ (R02413, EC 1.1.1.25). Catalysed by shikimate dehydrogenase: Kalk_11360.
(5) Shikimate <=> Shikimate 3-phosphate. ATP + Shikimate <=> ADP + Shikimate 3-phosphate (R02412, EC 2.7.1.71). Catalysed by shikimate kinase: Kalk_08230, Kalk_15660.
(6) Shikimate 3-phosphate <=> 5-O-(1-Carboxyvinyl)-3-phosphoshikimate. Phosphoenolpyruvate + Shikimate 3-phosphate <=> Orthophosphate + 5-O-(1-Carboxyvinyl)-3-phosphoshikimate (R03460, EC 2.5.1.19). Catalysed by cyclohexadieny/prephenate dehydrogenase / 3-phosphoshikimate 1-carboxyvinyltransferase: Kalk_03675.
(7) 5-O-(1-Carboxyvinyl)-3-phosphoshikimate <=> Chorismate. 5-O-(1-Carboxyvinyl)-3-phosphoshikimate <=> Chorismate + Orthophosphate (R01714, EC 4.2.3.5). Catalysed by chorismate synthase: Kalk_01735.

Reaction sequence 9:
(1) Chorismate <=> Anthranilate. Chorismate + Ammonia <=> Anthranilate + Pyruvate + H2O (R00985, EC 4.1.3.27). Catalysed by anthranilate synthase component I: Kalk_15800; anthranilate synthase component II: Kalk_15805. Alternatively: Chorismate + L-Glutamine <=> Anthranilate + Pyruvate + L-Glutamate (R00986, EC 4.1.3.27). Catalysed by anthranilate synthase component I: Kalk_15800; anthranilate synthase component II: Kalk_15805.
(2) Anthranilate <=> N-(5-Phospho-D-ribosyl)anthranilate. N-(5-Phospho-D-ribosyl)anthranilate + Diphosphate <=> Anthranilate + 5-Phospho-alpha-D-ribose 1-diphosphate (R01073, EC 2.4.2.18). Catalysed by anthranilate phosphoribosyltransferase: trpD (Kalk_15810).
(3) N-(5-Phospho-D-ribosyl)anthranilate <=> 1-(2-Carboxyphenylamino)-1-deoxy-D-ribulose 5-phosphate (R03509, EC 5.3.1.24). Catalysed by phosphoribosylanthranilate isomerase: Kalk_01620.
(4) 1-(2-Carboxyphenylamino)-1-deoxy-D-ribulose 5-phosphate <=> Indoleglycerol phosphate. 1-(2-Carboxyphenylamino)-1-deoxy-D-ribulose 5-phosphate <=> Indoleglycerol phosphate + CO2 + H2O (R03508, EC 4.1.1.48). Catalysed by indole-3-glycerol phosphate synthase: Kalk_15815.
(5) Indoleglycerol phosphate <=> L-Tryptophan. L-Serine + Indoleglycerol phosphate <=> L-Tryptophan + D-Glyceraldehyde 3-phosphate + H2O (R02722, EC 4.2.1.20). Catalysed by tryptophan synthase alpha chain: Kalk_01610; tryptophan synthase beta chain: trpB (Kalk_01615).

Reaction sequence 10:
(1) Acetyl-CoA + Oxaloacetate <=> Citrate. Citrate + CoA <=> Acetyl-CoA + H2O + Oxaloacetate (R00351, EC 2.3.3.1). Catalysed by citrate synthase: gltA (Kalk_01975), Kalk_05610, Kalk_05615.
(2) Citrate <=> cis-Aconitate. Citrate <=> cis-Aconitate + H2O (R01325, EC 4.2.1.3). Catalysed by aconitate hydratase 2 / 2-methylisocitrate dehydratase: acnB (Kalk_01525).
(3) cis-Aconitate <=> Isocitrate. Isocitrate <=> cis-Aconitate + H2O (R01900, EC 4.2.1.3). Catalysed by aconitate hydratase 2 / 2-methylisocitrate dehydratase: acnB.
(4) Isocitrate <=> Glyoxylate. Isocitrate <=> Succinate + Glyoxylate (R00479, EC 4.1.3.1). Catalysed by isocitrate/methylisocitrate lyase: Kalk_15585.
(5) Acetyl-CoA + Glyoxylate <=> (S)-Malate. (S)-Malate + CoA <=> Acetyl-CoA + H2O + Glyoxylate (R00472, EC 2.3.3.9). Catalysed by malate synthase: Kalk_21000.
(6) (S)-Malate <=> Oxaloacetate. (S)-Malate + NAD+ <=> Oxaloacetate + NADH + H+ (R00342, EC 1.1.1.37). Catalysed by malate dehydrogenase: Kalk_20930.

Reaction sequence 11:
(1) L-Aspartate <=> 4-Phospho-L-aspartate. ATP + L-Aspartate <=> ADP + 4-Phospho-L-aspartate (R00480, EC 2.7.2.4). Catalysed by aspartate kinase: Kalk_04265, Kalk_09070.
(2) 4-Phospho-L-aspartate <=> L-Aspartate 4-semialdehyde. L-Aspartate 4-semialdehyde + Orthophosphate + NADP+ <=> 4-Phospho-L-aspartate + NADPH + H+ (R02291, EC 1.2.1.11). Catalysed by aspartate-semialdehyde dehydrogenase: Kalk_01635.
(3) L-Aspartate 4-semialdehyde <=> L-Homoserine. L-Homoserine + NAD+ <=> L-Aspartate 4-semialdehyde + NADH + H+ (R01773, EC 1.1.1.3). Catalysed by homoserine dehydrogenase: Kalk_05095. Alternatively: L-Homoserine + NADP+ <=> L-Aspartate 4-semialdehyde + NADPH + H+ (R01775, EC 1.1.1.3). Catalysed by homoserine dehydrogenase: Kalk_05095.
(4) L-Homoserine <=> O-Phospho-L-homoserine. ATP + L-Homoserine <=> ADP + O-Phospho-L-homoserine (R01771, EC 2.7.1.39). Catalysed by phosphoserine / homoserine phosphotransferase: Kalk_01275.
(5) O-Phospho-L-homoserine <=> L-Threonine. O-Phospho-L-homoserine + H2O <=> L-Threonine + Orthophosphate (R01466, EC 4.2.3.1). Catalysed by threonine synthase: Kalk_05090.

Reaction sequence 12:
(1) 3-Methyl-2-oxobutanoic acid + Acetyl-CoA <=> alpha-Isopropylmalate. alpha-Isopropylmalate + CoA <=> Acetyl-CoA + 3-Methyl-2-oxobutanoic acid + H2O (R01213, EC 2.3.3.13). Catalysed by 2-isopropylmalate synthase: leuA (Kalk_15125), Kalk_17675.
(2) alpha-Isopropylmalate <=> (2R,3S)-3-Isopropylmalate. alpha-Isopropylmalate <=> 2-Isopropylmaleate + H2O (R03968, EC 4.2.1.33). Catalysed by 3-isopropylmalate/(R)-2-methylmalate dehydratase large subunit: leuC (Kalk_01650); 3-isopropylmalate/(R)-2-methylmalate dehydratase small subunit: leuD (Kalk_01645). Then: (2R,3S)-3-Isopropylmalate <=> 2-Isopropylmaleate + H2O (R04001, EC 4.2.1.33). Catalysed by 3-isopropylmalate/(R)-2-methylmalate dehydratase large subunit: leuC; 3-isopropylmalate/(R)-2-methylmalate dehydratase small subunit: leuD.
(3) (2R,3S)-3-Isopropylmalate => 4-Methyl-2-oxopentanoate. (2R,3S)-3-Isopropylmalate + NAD+ <=> (2S)-2-Isopropyl-3-oxosuccinate + NADH + H+ (R04426, EC 1.1.1.85). Catalysed by 3-isopropylmalate dehydrogenase: leuB (Kalk_01640). Then: 4-Methyl-2-oxopentanoate + CO2 <=> (2S)-2-Isopropyl-3-oxosuccinate (R01652). Non-enzymatic.

Reaction sequence 13:
(1) L-Lysine <=> N6-Hydroxy-L-lysine. L-Lysine + Oxygen + NADPH + H+ <=> N6-Hydroxy-L-lysine + NADP+ + H2O (R00448, EC 1.14.13.59). Catalysed by lysine N6-hydroxylase: Kalk_08725.
(2) N6-Hydroxy-L-lysine <=> N6-Acetyl-N6-hydroxy-L-lysine. Acetyl-CoA + N6-Hydroxy-L-lysine <=> CoA + N6-Acetyl-N6-hydroxy-L-lysine (R03168, EC 2.3.1.102). Catalysed by acetyl CoA:N6-hydroxylysine acetyl transferase: Kalk_08735.
(3) N6-Acetyl-N6-hydroxy-L-lysine + Citrate <=> N2-Citryl-N6-acetyl-N6-hydroxy-L-lysine. Citrate + N6-Acetyl-N6-hydroxy-L-lysine + ATP <=> N2-Citryl-N6-acetyl-N6-hydroxy-L-lysine + AMP + Diphosphate (R10090, EC 6.3.2.38). Catalysed by N2-citryl-N6-acetyl-N6-hydroxylysine synthase: Kalk_08740.
(4) N2-Citryl-N6-acetyl-N6-hydroxy-L-lysine <=> Aerobactin. N2-Citryl-N6-acetyl-N6-hydroxy-L-lysine + N6-Acetyl-N6-hydroxy-L-lysine + ATP <=> Aerobactin + AMP + Diphosphate (R10091, EC 6.3.2.39). Catalysed by aerobactin synthase: Kalk_08730.

Reaction sequence 14:
(1) L-Serine <=> O-Acetyl-L-serine. L-Serine + Acetyl-CoA <=> O-Acetyl-L-serine + CoA (R00586, EC 2.3.1.30). Catalysed by serine O-acetyltransferase: cysE (Kalk_05485).
(2) O-Acetyl-L-serine + Hydrogen sulfide <=> L-Cysteine. O-Acetyl-L-serine + Hydrogen sulfide <=> L-Cysteine + Acetate (R00897, EC 2.5.1.47). Catalysed by cysteine synthase: cysK (Kalk_20530).

Reaction sequence 15:
(1) D-Glyceraldehyde 3-phosphate + Pyruvate <=> 1-Deoxy-D-xylulose 5-phosphate. Pyruvate + D-Glyceraldehyde 3-phosphate <=> 1-Deoxy-D-xylulose 5-phosphate + CO2 (R05636, EC 2.2.1.7). Catalysed by 1-deoxy-D-xylulose-5-phosphate synthase: Kalk_15305.
(2) 1-Deoxy-D-xylulose 5-phosphate <=> 2-C-Methyl-D-erythritol 4-phosphate. 2-C-Methyl-D-erythritol 4-phosphate + NADP+ <=> 1-Deoxy-D-xylulose 5-phosphate + NADPH + H+ (R05688, EC 1.1.1.267). Catalysed by 1-deoxy-D-xylulose-5-phosphate reductoisomerase: Kalk_04560.
(3) 2-C-Methyl-D-erythritol 4-phosphate <=> 4-(Cytidine 5'-diphospho)-2-C-methyl-D-erythritol. 2-C-Methyl-D-erythritol 4-phosphate + CTP <=> 4-(Cytidine 5'-diphospho)-2-C-methyl-D-erythritol + Diphosphate (R05633, EC 2.7.7.60). Catalysed by 2-C-methyl-D-erythritol 4-phosphate cytidylyltransferase: Kalk_04355.
(4) 4-(Cytidine 5'-diphospho)-2-C-methyl-D-erythritol <=> 2-Phospho-4-(cytidine 5'-diphospho)-2-C-methyl-D-erythritol. 4-(Cytidine 5'-diphospho)-2-C-methyl-D-erythritol + ATP <=> 2-Phospho-4-(cytidine 5'-diphospho)-2-C-methyl-D-erythritol + ADP (R05634, EC 2.7.1.148). Catalysed by 4-diphosphocytidyl-2-C-methyl-D-erythritol kinase: Kalk_17030.
(5) 2-Phospho-4-(cytidine 5'-diphospho)-2-C-methyl-D-erythritol <=> 2-C-Methyl-D-erythritol 2,4-cyclodiphosphate. 2-Phospho-4-(cytidine 5'-diphospho)-2-C-methyl-D-erythritol <=> 2-C-Methyl-D-erythritol 2,4-cyclodiphosphate + CMP (R05637, EC 4.6.1.12). Catalysed by 2-C-methyl-D-erythritol 2,4-cyclodiphosphate synthase: Kalk_04350.

This pathway is Biosynthesis of secondary metabolites - Ketobacter alkanivorans.
KEGG pathway kak01110
Class: Pathway map
